One subsystem of Achromobacter xylosoxidans GCA_013282255.1 (cristalzucsd/Achromobacter_xylosoxidans), a genome-scale metabolic model of Achromobacter xylosoxidans: 125 reactions and 57 genes.
The model file names no subsystems; reactions are grouped by the subsystem or pathway that their identifiers have in BiGG, VMH, KEGG or MetaCyc, so a group may be only a fragment of its pathway.

1. Nucleoside diphosphatase  GDP, EC 3.6.1.6, 3.6.1.5, 3.6.1.42
   GDP + H2O -> H+ + Phosphate + GMP  (cytoplasm)
   Rhea 22159, 22156; KEGG R00328; MetaNetX MNXR101928

2. 5'-nucleotidase (GMP), EC 3.1.3.5
   GMP + H2O -> Phosphate + Guanosine  (cytoplasm)
   Genes: G_QKI75988__46__1 or G_QKI78155__46__1
   Rhea 27715, 27716; KEGG R01227; MetaNetX MNXR100381

3. Guanosine kinase, EC 2.7.1.73
   ATP + Guanosine -> H+ + ADP + GMP  (cytoplasm)
   Rhea 27711, 27710; KEGG R01228; MetaNetX MNXR100432

4. Guanylate kinase (GMP:ATP), EC 2.7.4.8
   ATP + GMP <-> ADP + GDP  (cytoplasm)
   Genes: G_QKI78209__46__1
   Rhea 20783, 20782; KEGG R00332; MetaNetX MNXR100144

5. Nucleoside diphosphatase  UDP, EC 3.6.1.6, 3.6.1.5, 3.1.3.2, 3.6.1.9
   H2O + UDP -> H+ + UMP + Phosphate  (cytoplasm)
   Genes: G_QKI74143__46__1 or G_QKI79693__46__1
   KEGG R00155; MetaNetX MNXR101931

6. 5'-nucleotidase (UMP), EC 3.1.3.5
   UMP + H2O -> Phosphate + Uridine  (cytoplasm)
   Genes: G_QKI75988__46__1 or G_QKI78155__46__1
   Rhea 29362, 29360; KEGG R00963; MetaNetX MNXR102032

7. Pyrimidine-nucleoside phosphorylase (uracil), EC 2.4.2.3, 2.4.2.2
   Phosphate + Uridine <-> Alpha-D-Ribose 1-phosphate + Uracil  (cytoplasm)
   Rhea 24391, 24388; KEGG R01876; MetaNetX MNXR103377

8. Purine-nucleoside phosphorylase (Adenosine), EC 2.4.2.1
   Phosphate + Adenosine <-> Alpha-D-Ribose 1-phosphate + Adenine  (cytoplasm)
   Rhea 27644, 27645; KEGG R01561; MetaNetX MNXR103343

9. Purine-nucleoside phosphorylase (Deoxyadenosine), EC 2.4.2.1
   Phosphate + Deoxyadenosine <-> 2-Deoxy-D-ribose 1-phosphate + Adenine  (cytoplasm)
   Rhea 27743, 27742; KEGG R02557; MetaNetX MNXR103344

10. Deoxyuridine phosphorylase, EC 2.4.2.3, 2.4.2.1, 2.4.2.4, 2.4.2.2
   Deoxyuridine + Phosphate <-> 2-Deoxy-D-ribose 1-phosphate + Uracil  (cytoplasm)
   Rhea 22825, 22824; KEGG R02484; MetaNetX MNXR97818

11. Thymidine phosphorylase, EC 2.4.2.4, 2.4.2.2
   Phosphate + Thymidine <-> 2-Deoxy-D-ribose 1-phosphate + Thymine  (cytoplasm)
   Rhea 16040, 16038; KEGG R01570; MetaNetX MNXR104887

12. Uracil phosphoribosyltransferase, EC 2.4.2.9
   Uracil + 5-Phospho-alpha-D-ribose 1-diphosphate -> UMP + Diphosphate  (cytoplasm)
   Genes: G_QKI74595__46__1
   Rhea 13018, 13019; KEGG R00966; MetaNetX MNXR105142

13. UMP kinase, EC 2.7.4.4, 2.7.4.22, 2.7.4.14
   UMP + ATP <-> ADP + UDP  (cytoplasm)
   Genes: G_QKI78024__46__1
   Rhea 24400, 24402; KEGG R00158; MetaNetX MNXR105118

14. Pyrimidine oxygenase
   H+ + O2 + Uracil + NADH -> Ureidoacrylate peracid + NAD+  (cytoplasm)
   Genes: G_QKI78451__46__1
   MetaNetX MNXR103383

15. Dihydrouracil dehydrogenase (NAD), EC 1.3.1.1
   NAD+ + 5,6-dihydrouracil <-> H+ + Uracil + NADH  (cytoplasm)
   Genes: G_QKI77069__46__1
   Rhea 20189, 20192; KEGG R00977; MetaNetX MNXR97816

16. Adenine phosphoribosyltransferase, EC 2.4.2.8, 2.4.2.7
   5-Phospho-alpha-D-ribose 1-diphosphate + Adenine -> Diphosphate + AMP  (cytoplasm)
   Genes: G_QKI75396__46__1
   Rhea 16610, 16612; KEGG R00190; MetaNetX MNXR95482

17. Adenine deaminase, EC 3.5.4.2
   H+ + H2O + Adenine -> Ammonium + Hypoxanthine  (cytoplasm)
   Rhea 23690, 23689; KEGG R01244; MetaNetX MNXR95443

18. Hypoxanthine phosphoribosyltransferase (Hypoxanthine), EC 2.4.2.8
   5-Phospho-alpha-D-ribose 1-diphosphate + Hypoxanthine -> IMP + Diphosphate  (cytoplasm)
   Rhea 17976, 17974; KEGG R01132; MetaNetX MNXR100752

19. 5'-nucleotidase (IMP), EC 3.1.3.5, 3.1.3.99
   IMP + H2O -> Phosphate + Inosine  (cytoplasm)
   Genes: G_QKI75988__46__1 or G_QKI78155__46__1
   Rhea 27721, 27718; KEGG R01126; MetaNetX MNXR102030

20. Purine-nucleoside phosphorylase (Inosine), EC 2.4.2.15, 2.4.2.1
   Phosphate + Inosine <-> Alpha-D-Ribose 1-phosphate + Hypoxanthine  (cytoplasm)
   Rhea 27649, 27647; KEGG R01863; MetaNetX MNXR103347

21. Hypoxanthine dehydrogenase, EC 1.17.1.4
   NAD+ + H2O + Hypoxanthine -> H+ + Xanthine + NADH  (cytoplasm)
   Genes: G_QKI78775__46__1
   Rhea 24671, 24672; KEGG R01768; MetaNetX MNXR100747

22. Xanthine phosphoribosyltransferase, EC 2.4.2.8, 2.4.2.22
   Xanthine + 5-Phospho-alpha-D-ribose 1-diphosphate -> Diphosphate + Xanthosine 5'-phosphate  (cytoplasm)
   Genes: G_QKI77585__46__1
   Rhea 10800, 10803; KEGG R02142; MetaNetX MNXR105243

23. 5'-nucleotidase (XMP), EC 3.1.3.5
   Xanthosine 5'-phosphate + H2O -> Xanthosine + Phosphate  (cytoplasm)
   Genes: G_QKI75988__46__1 or G_QKI78155__46__1
   Rhea 28532, 28530; KEGG R02719; MetaNetX MNXR102029

24. Xanthine dehydrogenase, EC 1.17.1.4
   Xanthine + NAD+ + H2O -> H+ + NADH + Urate  (cytoplasm)
   Genes: G_QKI78775__46__1
   Rhea 16669, 16670; KEGG R02103; MetaNetX MNXR105225

25. Insosine kinase, EC 2.7.1.73
   ATP + Inosine -> H+ + IMP + ADP  (cytoplasm)
   Rhea 21142, 21143; KEGG R01131; MetaNetX MNXR100845

26. Uridine kinase  ATPUridine, EC 2.7.1.48, 2.7.1.213
   ATP + Uridine -> H+ + UMP + ADP  (cytoplasm)
   Rhea 16828, 16826; KEGG R00964; MetaNetX MNXR105162

27. Nucleoside triphosphate tripolyhydrolase
   H2O + GTP -> Inorganic triphosphate + Guanosine  (cytoplasm)
   Genes: G_QKI79526__46__1
   Rhea 30562, 30559; MetaNetX MNXR102058

28. Ribonucleoside-diphosphate reductase (ADP), EC 1.17.4.1
   ADP + Reduced thioredoxin -> DADP + Oxidized thioredoxin + H2O  (cytoplasm)
   Genes: G_QKI76320__46__1 and G_QKI76319__46__1
   KEGG R02017; MetaNetX MNXR104060

29. Nucleoside-diphosphate kinase (ATP:dADP), EC 2.7.4.6
   DADP + ATP <-> ADP + DATP  (cytoplasm)
   Genes: G_QKI77570__46__1
   Rhea 27675, 27674; KEGG R01137; MetaNetX MNXR101940

30. DATP amine hydrolysis (spontaneous)
   H+ + DATP + H2O -> Ammonium + DITP(4-)  (cytoplasm)
   Genes: none (spontaneous)
   MetaNetX MNXR97174

31. Nucleoside triphosphate pyrophosphorylase (ditp), EC 3.6.1.66, 3.6.1.-
   DITP(4-) + H2O -> H+ + DIMP C10H12N4O7P + Diphosphate  (cytoplasm)
   Genes: G_QKI78222__46__1
   Rhea 28343, 28342; KEGG R03531; MetaNetX MNXR102050

32. 5'-nucleotidase (dIMP)
   DIMP C10H12N4O7P + H2O -> Phosphate + Deoxyinosine  (cytoplasm)
   Genes: G_QKI78155__46__1
   Rhea 29386, 29384; MetaNetX MNXR102031

33. Nucleoside triphosphate pyrophosphorylase (datp), EC 3.6.1.19, 3.6.1.9
   DATP + H2O -> H+ + Diphosphate + DAMP  (cytoplasm)
   Genes: G_QKI79693__46__1
   Rhea 28336, 28337; MetaNetX MNXR97173

34. 5'-nucleotidase (dAMP), EC 3.1.3.5, 3.1.3.89
   H2O + DAMP -> Phosphate + Deoxyadenosine  (cytoplasm)
   Genes: G_QKI78155__46__1
   Rhea 29371, 29374; KEGG R02088; MetaNetX MNXR102036

35. Deoxyadenosine deaminase, EC 3.5.4.4
   H+ + Deoxyadenosine + H2O -> Ammonium + Deoxyinosine  (cytoplasm)
   Genes: G_QKI79308__46__1
   Rhea 28193, 28190; KEGG R02556; MetaNetX MNXR97076

36. Deoxyadenylate kinase, EC 2.7.4.11, 2.7.4.13, 2.7.4.3
   ATP + DAMP <-> DADP + ADP  (cytoplasm)
   Genes: G_QKI79210__46__1
   Rhea 23100, 23103; KEGG R01547; MetaNetX MNXR96117

37. Ribonucleoside-diphosphate reductase (UDP), EC 1.17.4.1
   Reduced thioredoxin + UDP -> DUDP + Oxidized thioredoxin + H2O  (cytoplasm)
   Genes: G_QKI76320__46__1 and G_QKI76319__46__1
   KEGG R02018; MetaNetX MNXR104066

38. Nucleoside-diphosphate kinase (ATP:dUDP), EC 2.7.4.6
   DUDP + ATP <-> DUTP + ADP  (cytoplasm)
   Genes: G_QKI77570__46__1
   Rhea 28584, 28583; KEGG R02331; MetaNetX MNXR101938

39. DUTP diphosphatase, EC 3.6.1.-, 3.6.1.23, 3.6.1.9
   DUTP + H2O -> H+ + Diphosphate + DUMP  (cytoplasm)
   Genes: G_QKI79800__46__1 or G_QKI79693__46__1
   Rhea 10251, 10249; KEGG R02100; MetaNetX MNXR97822

40. Thymidylate synthase, EC 2.1.1.45
   5,10-Methylenetetrahydrofolate + DUMP -> DTMP + 7,8-Dihydrofolate  (cytoplasm)
   Genes: G_QKI74971__46__1
   Rhea 12106, 12104; KEGG R02101; MetaNetX MNXR104889

41. 5'-nucleotidase (dTMP), EC 3.1.3.35, 3.1.3.89, 3.1.3.5
   DTMP + H2O -> Phosphate + Thymidine  (cytoplasm)
   Genes: G_QKI78155__46__1
   Rhea 11081, 11083; KEGG R01569; MetaNetX MNXR102035

42. Thymidine kinase (ATP:thymidine), EC 2.7.1.145, 2.7.1.21
   Thymidine + ATP -> H+ + ADP + DTMP  (cytoplasm)
   Genes: G_QKI76203__46__1 or G_QKI74910__46__1
   Rhea 19130, 19132; KEGG R01567; MetaNetX MNXR104885

43. DTMP kinase, EC 2.7.4.13, 2.7.4.12, 2.7.4.9
   ATP + DTMP <-> ADP + DTDP  (cytoplasm)
   Genes: G_QKI78055__46__1
   Rhea 13520, 13518; KEGG R02094; MetaNetX MNXR97804

44. Nucleoside-diphosphate kinase (ATP:dTDP), EC 2.7.4.6
   ATP + DTDP <-> ADP + DTTP  (cytoplasm)
   Genes: G_QKI77570__46__1
   Rhea 27682, 27684; KEGG R02093; MetaNetX MNXR101937

45. Nucleoside triphosphate pyrophosphorylase (dttp), EC 3.6.1.19, 3.6.1.9
   DTTP + H2O -> H+ + DTMP + Diphosphate  (cytoplasm)
   Genes: G_QKI79693__46__1
   Rhea 28537, 28534; KEGG R11323; MetaNetX MNXR97809

46. RE2954
   Phosphoenolpyruvate + H+ + DTDP -> DTTP + Pyruvate  (cytoplasm)
   Genes: G_QKI76560__46__1

47. 5'-nucleotidase (dUMP), EC 3.1.3.5, 3.1.3.89
   H2O + DUMP -> Deoxyuridine + Phosphate  (cytoplasm)
   Genes: G_QKI75988__46__1 or G_QKI78155__46__1
   Rhea 29358, 29355; KEGG R02102; MetaNetX MNXR102028

48. Deoxyuridine kinase (ATP:Deoxyuridine), EC 2.7.1.145, 2.7.1.21
   Deoxyuridine + ATP -> H+ + ADP + DUMP  (cytoplasm)
   Genes: G_QKI78382__46__1
   Rhea 28209, 28206; KEGG R02099; MetaNetX MNXR97817

49. 5'-nucleotidase (CMP), EC 3.1.3.5, 3.1.3.91
   H2O + CMP -> Cytidine + Phosphate  (cytoplasm)
   Genes: G_QKI78155__46__1
   Rhea 29370, 29368; KEGG R00511; MetaNetX MNXR102034

50. Cytidine kinase (GTP), EC 2.7.1.48, 2.7.1.213
   Cytidine + GTP -> H+ + GDP + CMP  (cytoplasm)
   Genes: G_QKI77650__46__1
   Rhea 28165, 28164; KEGG R00517; MetaNetX MNXR97042

51. ATP:cytidine 5'-phosphotransferase, EC 2.7.1.48, 2.7.1.213
   Cytidine + ATP -> H+ + ADP + CMP  (cytoplasm)
   Rhea 24675, 24676; KEGG R00513; MetaNetX MNXR97041

52. 5'-nucleotidase (AMP), EC 3.1.3.5
   H2O + AMP -> Phosphate + Adenosine  (cytoplasm)
   Genes: G_QKI75988__46__1 or G_QKI78155__46__1
   Rhea 29376, 29378; KEGG R00183; MetaNetX MNXR102037

53. Adenosine kinase, EC 2.7.1.74, 2.7.1.20
   ATP + Adenosine -> H+ + ADP + AMP  (cytoplasm)
   Genes: G_QKI79210__46__1
   Rhea 20827, 20824; KEGG R00185; MetaNetX MNXR95456

54. Adenosine deaminase, EC 3.5.4.4
   H+ + Adenosine + H2O -> Ammonium + Inosine  (cytoplasm)
   Genes: G_QKI79308__46__1
   Rhea 24411, 24408; KEGG R01560; MetaNetX MNXR95432

55. Adenylate kinase, EC 2.7.4.3
   ATP + AMP <-> 2 ADP  (cytoplasm)
   Genes: G_QKI79210__46__1
   Rhea 12975, 12973; KEGG R00127; MetaNetX MNXR95450

56. Nucleoside-diphosphate kinase (ATP:UDP), EC 2.7.4.6
   ATP + UDP <-> ADP + UTP  (cytoplasm)
   Genes: G_QKI77570__46__1
   Rhea 25101, 25098; KEGG R00156; MetaNetX MNXR101935

57. Ribonucleoside-triphosphate reductase (UTP) (flavodoxin)
   2 Flavodoxin reduced + 2 H+ + UTP -> DUTP + H2O + 2 Flavodoxin semi oxidized  (cytoplasm)
   Genes: G_QKI77071__46__1
   MetaNetX MNXR104081

58. Nucleoside triphosphate pyrophosphorylase (utp), EC 3.6.1.8, 3.6.1.9
   UTP + H2O -> H+ + UMP + Diphosphate  (cytoplasm)
   Genes: G_QKI79693__46__1
   Rhea 29397, 29398; KEGG R00662; MetaNetX MNXR102055

59. Nucleoside-diphosphate kinase (ATP:GDP), EC 2.7.4.6
   ATP + GDP <-> ADP + GTP  (cytoplasm)
   Genes: G_QKI77570__46__1
   Rhea 27689, 27686; KEGG R00330; MetaNetX MNXR96119

60. ADPribose diphosphatase, EC 3.6.1.13
   ADPribose + H2O -> Alpha-D-Ribose 5-phosphate + 2 H+ + AMP  (cytoplasm)
   Genes: G_QKI76714__46__1 or G_QKI79262__46__1
   MetaNetX MNXR95480

61. AMP nucleosidase, EC 3.2.2.4
   H2O + AMP -> Alpha-D-Ribose 5-phosphate + Adenine  (cytoplasm)
   Genes: G_QKI79704__46__1
   MetaNetX MNXR95827

62. Cytosine deaminase, EC 3.5.4.1
   H+ + H2O + Cytosine -> Ammonium + Uracil  (cytoplasm)
   Genes: G_QKI75743__46__1 or G_QKI75743__46__1 or G_QKI76908__46__1
   Rhea 20605, 20606; KEGG R00974; MetaNetX MNXR96927

63. Ap5A hydrolase, EC 3.6.1.61
   H2O + P1,P5-Bis(5'-adenosyl) pentaphosphate -> 2 H+ + ADP + ATP  (cytoplasm)
   Genes: G_QKI76292__46__1
   Rhea 30528, 30530; KEGG R09880; MetaNetX MNXR95859

64. Adenylate cyclase, EC 4.6.1.1
   ATP -> Diphosphate + CAMP  (cytoplasm)
   Genes: G_QKI74909__46__1 or G_QKI74909__46__1 or G_QKI75378__46__1
   Rhea 15389, 15390; KEGG R00089; MetaNetX MNXR95444

65. 3',5'-cyclic-nucleotide phosphodiesterase, EC 3.1.4.53, 3.1.4.17
   H2O + CAMP -> H+ + AMP  (cytoplasm)
   Genes: G_QKI75846__46__1 or G_QKI75926__46__1
   Rhea 25278, 25280; KEGG R00191; MetaNetX MNXR95886

66. Nucleoside-triphosphatase (GTP), EC 3.6.1.5, 3.6.5.5, 3.6.1.15, 3.6.5.3, 3.6.5.1, 3.6.5.2, 3.6.5.6, 3.6.5.4
   H2O + GTP -> H+ + Phosphate + GDP  (cytoplasm)
   Genes: G_QKI77272__46__1 or G_QKI76043__46__1 or G_QKI75513__46__1 or G_QKI77580__46__1
   Rhea 19669, 19671; KEGG R00335; MetaNetX MNXR102043

67. Adentylate kinase (GTP), EC 2.7.4.10, 2.7.4.4
   GTP + AMP <-> ADP + GDP  (cytoplasm)
   Genes: G_QKI79210__46__1
   Rhea 29865, 29863; MetaNetX MNXR95452

68. Gp4G hydrolase
   P1,P4-Bis(5'-guanosyl) tetraphosphate + H2O -> 2 H+ + 2 GDP  (cytoplasm)
   Genes: G_QKI76292__46__1
   Rhea 30204, 30205; MetaNetX MNXR100398

69. Cytidylate kinase (CMP), EC 2.7.4.25, 2.7.4.14
   ATP + CMP <-> ADP + CDP  (cytoplasm)
   Genes: G_QKI77240__46__1
   Rhea 11603, 11601; KEGG R00512; MetaNetX MNXR97047

70. CDP phosphohydrolase, EC 3.6.1.6, 3.6.1.5
   H2O + CDP -> H+ + Phosphate + CMP  (cytoplasm)
   KEGG R00514; MetaNetX MNXR96559

71. Ribonucleoside-diphosphate reductase (CDP), EC 1.17.4.1
   Reduced thioredoxin + CDP -> Oxidized thioredoxin + H2O + DCDP  (cytoplasm)
   Genes: G_QKI76320__46__1 and G_QKI76319__46__1
   KEGG R02024; MetaNetX MNXR104064

72. Nucleoside-diphosphate kinase (ATP:dCDP), EC 2.7.4.6
   ATP + DCDP <-> ADP + DCTP  (cytoplasm)
   Genes: G_QKI77570__46__1
   Rhea 27678, 27681; KEGG R02326; MetaNetX MNXR101939

73. DCTP deaminase, EC 3.5.4.13
   H+ + DCTP + H2O -> DUTP + Ammonium  (cytoplasm)
   Genes: G_QKI74994__46__1
   Rhea 22683, 22681; KEGG R02325; MetaNetX MNXR97201

74. Nucleoside triphosphate pyrophosphorylase (dctp), EC 3.6.1.9, 3.6.1.12, 3.6.1.65
   DCTP + H2O -> H+ + Diphosphate + DCMP  (cytoplasm)
   Genes: G_QKI79693__46__1
   Rhea 22637, 22636; KEGG R01668; MetaNetX MNXR97203

75. Cytidylate kinase (dCMP), EC 2.7.4.13, 2.7.4.14, 2.7.4.25
   ATP + DCMP <-> ADP + DCDP  (cytoplasm)
   Genes: G_QKI77240__46__1
   Rhea 25096, 25094; KEGG R01665; MetaNetX MNXR97053

76. 5'-nucleotidase (dCMP), EC 3.1.3.5, 3.1.3.89
   DCMP + H2O -> Phosphate + Deoxycytidine  (cytoplasm)
   Genes: G_QKI75988__46__1 or G_QKI78155__46__1
   Rhea 29364, 29365; KEGG R01664; MetaNetX MNXR102033

77. Nucleoside-diphosphate kinase (ATP:CDP), EC 2.7.4.6
   ATP + CDP <-> CTP + ADP  (cytoplasm)
   Genes: G_QKI77570__46__1
   Rhea 25240, 25239; KEGG R00570; MetaNetX MNXR101936

78. Nucleoside-triphosphatase (CTP), EC 3.6.1.5, 3.6.1.15
   CTP + H2O -> H+ + Phosphate + CDP  (cytoplasm)
   Genes: G_QKI77272__46__1
   Rhea 29389, 29387; KEGG R00569; MetaNetX MNXR102045

79. Ribonucleoside-diphosphate reductase (CDP) (glutaredoxin)
   Glutaredoxin (reduced) + CDP -> H2O + DCDP + Glutaredoxin (oxidized)  (cytoplasm)
   Genes: G_QKI76320__46__1
   MetaNetX MNXR104065

80. Pyruvate kinase(4), EC 2.7.1.40
   Phosphoenolpyruvate + H+ + CDP -> CTP + Pyruvate  (cytoplasm)
   Genes: G_QKI76560__46__1
   KEGG R00572; MetaNetX MNXR103373

81. Ribonucleoside-triphosphate reductase (CTP) (flavodoxin)
   2 Flavodoxin reduced + 2 H+ + CTP -> DCTP + H2O + 2 Flavodoxin semi oxidized  (cytoplasm)
   Genes: G_QKI77071__46__1
   MetaNetX MNXR104078

82. Nucleoside triphosphate pyrophosphorylase (ctp), EC 3.6.1.8, 3.6.1.9, 3.6.1.65
   CTP + H2O -> H+ + Diphosphate + CMP  (cytoplasm)
   Genes: G_QKI79693__46__1
   Rhea 27765, 27763; KEGG R00515; MetaNetX MNXR102053

83. 5'-nucleotidase (dGMP), EC 3.1.3.5, 3.1.3.89
   H2O + DGMP -> Deoxyguanosine + Phosphate  (periplasm)
   Genes: G_QKI75988__46__1 or G_QKI78155__46__1
   Rhea 29382, 29380; KEGG R01968; MetaNetX MNXR102038

84. Ribonucleoside-diphosphate reductase (UDP) (glutaredoxin)
   Glutaredoxin (reduced) + UDP -> DUDP + H2O + Glutaredoxin (oxidized)  (cytoplasm)
   Genes: G_QKI76320__46__1
   MetaNetX MNXR104067

85. Ribonucleoside-diphosphate reductase (ADP) (glutaredoxin)
   ADP + Glutaredoxin (reduced) -> DADP + H2O + Glutaredoxin (oxidized)  (cytoplasm)
   Genes: (G_QKI76319__46__1 and G_QKI76320__46__1) or (G_QKI79745__46__1 and G_QKI78567__46__1)
   MetaNetX MNXR104061

86. Ribonucleoside-diphosphate reductase (GDP) (glutaredoxin)
   Glutaredoxin (reduced) + GDP -> DGDP + H2O + Glutaredoxin (oxidized)  (cytoplasm)
   Genes: (G_QKI76319__46__1 and G_QKI76320__46__1) or (G_QKI79745__46__1 and G_QKI78567__46__1)
   MetaNetX MNXR104063

87. Nucleoside-diphosphate kinase (ATP:dGDP), EC 2.7.4.6
   DGDP + ATP <-> ADP + DGTP  (cytoplasm)
   Genes: G_QKI77570__46__1
   Rhea 27692, 27690; KEGG R01857; MetaNetX MNXR96118

88. Nucleoside triphosphate tripolyhydrolase, EC 3.1.5.1
   H2O + DGTP -> Inorganic triphosphate + Deoxyguanosine  (cytoplasm)
   Genes: G_QKI79526__46__1
   Rhea 15196, 15195; KEGG R01856; MetaNetX MNXR102057

89. Nucleoside triphosphate pyrophosphorylase (dgtp), EC 3.6.1.-, 3.6.1.19, 3.6.1.9
   H2O + DGTP -> H+ + Diphosphate + DGMP  (cytoplasm)
   Genes: G_QKI79693__46__1
   Rhea 28364, 28363; KEGG R01855; MetaNetX MNXR102049

90. 5'-nucleotidase (dGMP), EC 3.1.3.5, 3.1.3.89
   DGMP + H2O -> Phosphate + Deoxyguanosine  (cytoplasm)
   Genes: G_QKI75988__46__1 or G_QKI78155__46__1
   Rhea 29382, 29380; KEGG R01968; MetaNetX MNXR102038

91. Deoxyguanylate kinase (dGMP:ATP), EC 2.7.4.13, 2.7.4.12, 2.7.4.8
   ATP + DGMP <-> ADP + DGDP  (cytoplasm)
   Genes: G_QKI78209__46__1
   Rhea 12697, 12699; KEGG R02090; MetaNetX MNXR97320

92. Guanylate cyclase, EC 4.6.1.2, 4.6.1.1
   GTP -> Diphosphate + 3',5'-Cyclic GMP  (cytoplasm)
   Genes: G_QKI74909__46__1 or G_QKI74909__46__1 or G_QKI75378__46__1
   Rhea 13668, 13667; KEGG R00434; MetaNetX MNXR100463

93. 3',5'-cyclic-nucleotide phosphodiesterase, EC 3.1.4.35, 3.1.4.17
   H2O + 3',5'-Cyclic GMP -> H+ + GMP  (cytoplasm)
   Genes: G_QKI75846__46__1 or G_QKI75926__46__1
   Rhea 16957, 16958; KEGG R01234; MetaNetX MNXR100078

94. ATP amine hydrolysis (spontaneous), EC 3.5.4.17, 3.5.4.18
   H+ + ATP + H2O -> Ammonium + ITP  (cytoplasm)
   Genes: none (spontaneous)
   Rhea 13038, 13040; KEGG R00088; MetaNetX MNXR96130

95. Adentylate kinase (ITP)
   ITP + AMP <-> ADP + IDP  (cytoplasm)
   Genes: G_QKI79210__46__1
   Rhea 29868, 29870; MetaNetX MNXR95453

96. Nucleoside-triphosphatase (ITP), EC 3.6.1.5
   H2O + ITP -> H+ + Phosphate + IDP  (cytoplasm)
   Genes: G_QKI77272__46__1
   Rhea 28331, 28332; KEGG R00719; MetaNetX MNXR100892

97. Nucleoside triphosphate pyrophosphorylase (itp), EC 3.6.1.8, 3.6.1.-, 3.6.1.9
   H2O + ITP -> H+ + IMP + Diphosphate  (cytoplasm)
   Genes: G_QKI79693__46__1
   Rhea 29399, 29402; KEGG R00720; MetaNetX MNXR102056

98. 5'-nucleotidase (XMP), EC 3.1.3.5
   H2O + Xanthosine 5'-phosphate -> Xanthosine + Phosphate  (periplasm)
   Genes: G_QKI75988__46__1 or G_QKI78155__46__1
   Rhea 28532, 28530; KEGG R02719; MetaNetX MNXR102029

99. 5'-nucleotidase (dUMP), EC 3.1.3.5, 3.1.3.89
   DUMP + H2O -> Deoxyuridine + Phosphate  (periplasm)
   Genes: G_QKI75988__46__1 or G_QKI78155__46__1
   Rhea 29358, 29355; KEGG R02102; MetaNetX MNXR102028

100. 5'-nucleotidase (UMP), EC 3.1.3.5
   H2O + UMP -> Uridine + Phosphate  (periplasm)
   Genes: G_QKI75988__46__1 or G_QKI78155__46__1
   Rhea 29362, 29360; KEGG R00963; MetaNetX MNXR102032

101. 5'-nucleotidase (dCMP), EC 3.1.3.5, 3.1.3.89
   H2O + DCMP -> Deoxycytidine + Phosphate  (periplasm)
   Genes: G_QKI75988__46__1 or G_QKI78155__46__1
   Rhea 29364, 29365; KEGG R01664; MetaNetX MNXR102033

102. 5'-nucleotidase (CMP), EC 3.1.3.5, 3.1.3.91
   H2O + CMP -> Cytidine + Phosphate  (periplasm)
   Genes: G_QKI75988__46__1 or G_QKI78155__46__1
   Rhea 29370, 29368; KEGG R00511; MetaNetX MNXR102034

103. 5'-nucleotidase (dTMP), EC 3.1.3.35, 3.1.3.89, 3.1.3.5
   H2O + DTMP -> Thymidine + Phosphate  (periplasm)
   Genes: G_QKI75988__46__1 or G_QKI78155__46__1
   Rhea 11081, 11083; KEGG R01569; MetaNetX MNXR102035

104. 5'-nucleotidase (dAMP), EC 3.1.3.5, 3.1.3.89
   H2O + DAMP -> Phosphate + Deoxyadenosine  (periplasm)
   Genes: G_QKI75988__46__1 or G_QKI78155__46__1
   Rhea 29371, 29374; KEGG R02088; MetaNetX MNXR102036

105. 5'-nucleotidase (AMP), EC 3.1.3.5
   H2O + AMP -> Adenosine + Phosphate  (periplasm)
   Genes: G_QKI75988__46__1 or G_QKI78155__46__1
   Rhea 29376, 29378; KEGG R00183; MetaNetX MNXR102037

106. 5'-nucleotidase (GMP), EC 3.1.3.5
   H2O + GMP -> Guanosine + Phosphate  (periplasm)
   Genes: G_QKI75988__46__1 or G_QKI78155__46__1
   Rhea 27715, 27716; KEGG R01227; MetaNetX MNXR100381

107. Ribonucleoside-diphosphate reductase (GDP), EC 1.17.4.1
   GDP + Reduced thioredoxin -> DGDP + Oxidized thioredoxin + H2O  (cytoplasm)
   Genes: G_QKI76320__46__1 and G_QKI76319__46__1
   KEGG R02019; MetaNetX MNXR104062

108. Guanine phosphoribosyltransferase, EC 2.4.2.8, 2.4.2.7, 2.4.2.22
   Guanine + 5-Phospho-alpha-D-ribose 1-diphosphate -> Diphosphate + GMP  (cytoplasm)
   Genes: G_QKI77585__46__1 or G_QKI75396__46__1
   Rhea 25427, 25426; KEGG R01229; MetaNetX MNXR100409

109. 5'-nucleotidase (IMP), EC 3.1.3.5, 3.1.3.99
   H2O + IMP -> Inosine + Phosphate  (periplasm)
   Genes: G_QKI75988__46__1 or G_QKI78155__46__1
   Rhea 27721, 27718; KEGG R01126; MetaNetX MNXR102030

110. Diguanylate cyclase
   2 GTP -> Cyclic diguanosine monophosphate + 2 Diphosphate  (cytoplasm)
   Genes: G_QKI78363__46__1 or G_QKI77358__46__1 or G_QKI74808__46__1 or G_QKI76260__46__1
   MetaNetX MNXR97353

111. Linear diguanylate phosphodiesterase
   5-Phosphoguanylyl(3->5)guanosine + H2O -> H+ + 2 GMP  (cytoplasm)
   Genes: G_QKI77827__46__1
   MetaNetX MNXR101036

112. Ribonucleoside-triphosphate reductase (ATP) (flavodoxin)
   2 Flavodoxin reduced + 2 H+ + ATP -> DATP + H2O + 2 Flavodoxin semi oxidized  (cytoplasm)
   Genes: G_QKI77071__46__1
   MetaNetX MNXR104072

113. Ribonucleoside-triphosphate reductase (GTP) (flavodoxin)
   2 Flavodoxin reduced + 2 H+ + GTP -> H2O + 2 Flavodoxin semi oxidized + DGTP  (cytoplasm)
   Genes: G_QKI77071__46__1
   MetaNetX MNXR104075

114. Ap4A synthetase, EC 2.7.7
   H+ + 2 ATP -> Diphosphate + P1,P4-Bis(5'-adenosyl) tetraphosphate  (cytoplasm)
   Genes: G_QKI79022__46__1
   Rhea 34936, 34935; MetaNetX MNXR95858

115. Ap4A hydrolase, EC 3.6.1.41
   H2O + P1,P4-Bis(5'-adenosyl) tetraphosphate -> 2 H+ + 2 ADP  (cytoplasm)
   Genes: G_QKI76292__46__1
   Rhea 24254, 24253; KEGG R00125; MetaNetX MNXR95856

116. Pyruvate kinase(2), EC 2.7.1.40
   Phosphoenolpyruvate + H+ + UDP -> UTP + Pyruvate  (cytoplasm)
   Genes: G_QKI76560__46__1
   KEGG R00659; MetaNetX MNXR103372

117. Pyruvate kinase(3), EC 2.7.1.40
   Phosphoenolpyruvate + H+ + GDP -> GTP + Pyruvate  (cytoplasm)
   Genes: G_QKI76560__46__1
   Rhea 30295, 30296; KEGG R00430; MetaNetX MNXR100460

118. Nicotinate-nucleotide adenylyltransferase, EC 2.7.7.18, 2.7.7.1
   H+ + ATP + Nicotinate D-ribonucleotide <-> Diphosphate + Deamino-NAD+  (cytoplasm)
   Genes: G_QKI77514__46__1
   Rhea 22863, 22861; KEGG R03005; MetaNetX MNXR101978

119. GTP amine hydrolysis (spontaneous)
   H+ + H2O + GTP -> XTP + Ammonium  (cytoplasm)
   Genes: G_QKI75346__46__1
   MetaNetX MNXR100459

120. Nucleoside triphosphate pyrophosphorylase (xtp), EC 3.6.1.66, 3.6.1.-
   XTP + H2O -> H+ + Diphosphate + Xanthosine 5'-phosphate  (cytoplasm)
   Genes: G_QKI78222__46__1
   Rhea 28613, 28610; KEGG R02720; MetaNetX MNXR102051

121. Nucleoside triphosphate pyrophosphorylase (atp), EC 3.6.1.8, 3.6.1.9
   ATP + H2O -> H+ + Diphosphate + AMP  (cytoplasm)
   Genes: G_QKI79693__46__1
   Rhea 14248, 14247; KEGG R00087; MetaNetX MNXR102054

122. Nucleoside triphosphate pyrophosphorylase (gtp), EC 3.6.1.8, 3.6.1.-, 3.6.1.9
   H2O + GTP -> H+ + Diphosphate + GMP  (cytoplasm)
   Genes: G_QKI79693__46__1
   Rhea 29391, 29392; KEGG R00426; MetaNetX MNXR102052

123. Peroxyaminoacrylate reductase
   NADH + Peroxyaminoacrylate -> NAD+ + H2O + 3-Aminoacrylate  (cytoplasm)
   Genes: G_QKI74883__46__1
   MetaNetX MNXR103056

124. 3-aminoacrylate hydrolase, EC 3.5.1.-
   H+ + H2O + 3-Aminoacrylate -> Ammonium + Malonate semialdehyde  (cytoplasm)
   Genes: G_QKI76200__46__1
   Rhea 34948, 34947; KEGG R09983; MetaNetX MNXR94854

125. Malonic semialdehyde reductase, EC 1.1.1.298, 1.1.1.-
   H+ + Malonate semialdehyde + NADPH -> NADP+ + 3-Hydroxypropanoate  (cytoplasm)
   Genes: G_QKI76101__46__1
   Rhea 26439, 26438; KEGG R09289; MetaNetX MNXR101737

Genes: G_QKI77650__46__1, G_QKI77585__46__1, G_QKI77570__46__1, G_QKI74143__46__1, G_QKI79693__46__1, G_QKI79526__46__1, G_QKI76320__46__1, G_QKI76319__46__1, G_QKI74971__46__1, G_QKI76203__46__1, G_QKI74910__46__1, G_QKI79210__46__1, G_QKI75988__46__1, G_QKI78155__46__1, G_QKI78024__46__1, G_QKI74595__46__1, G_QKI75396__46__1, G_QKI76714__46__1, G_QKI79262__46__1, G_QKI79704__46__1, G_QKI74994__46__1, G_QKI75743__46__1, G_QKI76908__46__1, G_QKI76292__46__1, G_QKI74909__46__1, G_QKI75378__46__1, G_QKI77272__46__1, G_QKI76043__46__1, G_QKI75513__46__1, G_QKI77580__46__1, G_QKI77240__46__1, G_QKI79745__46__1, G_QKI78567__46__1, G_QKI78222__46__1, G_QKI79800__46__1, G_QKI75846__46__1, G_QKI75926__46__1, G_QKI78363__46__1, G_QKI77358__46__1, G_QKI74808__46__1, G_QKI76260__46__1, G_QKI77827__46__1, G_QKI77071__46__1, G_QKI76560__46__1, G_QKI79022__46__1, G_QKI77514__46__1, G_QKI78209__46__1, G_QKI75346__46__1, G_QKI79308__46__1, G_QKI74883__46__1, G_QKI78055__46__1, G_QKI78382__46__1, G_QKI78775__46__1, G_QKI78451__46__1, G_QKI76101__46__1, G_QKI76200__46__1, G_QKI77069__46__1

Subsystem: Nucleotide Salvage Pathway